iML1515_NMN_calvin_anaerobic (SystemsBioinformatics/CatProductsAnalysis): C4 photosynthetic carbon assimilation cycle, NADP-ME type
Organism: Escherichia coli str. K-12 substr. MG1655
2 reactions.
The model file names no subsystems; reactions are grouped by the subsystem or pathway that their identifiers have in BiGG, VMH, KEGG or MetaCyc, so a group may be only a fragment of its pathway.

Boundary reactions, extracellular space, leaves the system: Pyruvate; L-Malate.